AGORA2 Bacteroides faecis MAJ27: Glyoxylate and dicarboxylate metabolism
Organism: Bacteroides faecis MAJ27
4 reactions and 6 genes.

1. Glycoaldehyde:CO2 ligase, EC 4.1.1.40
   CO2 + glycolaldehyde => H+ + 3-hydroxypyruvate  (cytosol)
   Genes: g.23927.CDS.3322

2. Glycerate Kinase, EC 2.7.1.165, 2.7.1.31
   ATP + D-glycerate => D-Glycerate 2-phosphate + ADP + H+  (cytosol)
   Genes: g.23927.CDS.1924

3. lacaldehyde reductase (S-propane-1,2-diol forming), EC 1.1.1.77
   H+ + (S)-lactaldehyde + NADH <=> (S)-propane-1,2-diol + NAD+  (cytosol)
   Genes: g.23927.CDS.1510 or g.23927.CDS.1510

4. Phosphoglycolate Phosphatase, EC 3.1.3.18
   2-phosphonatoglycolate(3-) + H2O => glycolate + phosphate  (cytosol)
   Genes: g.23927.CDS.96 or g.23927.CDS.1448 or g.23927.CDS.1818

Genes: g.23927.CDS.3322, g.23927.CDS.1924, g.23927.CDS.1510, g.23927.CDS.96, g.23927.CDS.1448, g.23927.CDS.1818